EXCHANGE/DEMAND/SINK in an organism or community that the file does not name
Subsystem of reduced_model_S27 (LewisLabUCSD/iCHO3K), a genome-scale metabolic model of an organism or community that the file does not name. It holds 99 reactions and 38 genes.

1. release of riboflavin into the portal blood. (RIBFLVte)
   atp c10h12n5o13p3 [cytosol] + h2o [cytosol] + riboflavin c17h20n4o6 [cytosol] => proton [cytosol] + phosphate [cytosol] + adp c10h12n5o10p2 [cytosol] + riboflavin c17h20n4o6 [extracellular space]
   Genes: Slc52a3 or Slc52a2

2. fatty-acid--CoA ligase (n-C19:1) (FAOXC15ATPx)
   coenzyme a + atp c10h12n5o13p3 + pristanic acid => diphosphate + amp c10h12n5o7p + pristanoyl-coa; 2,6,10,14-tetramethylpentadecanoyl-coa  (peroxisome)
   Genes: Slc27a2 or Acsl1

3. transport of 2-methylcrotonoyl-CoA into cytosol (2MB2COAc)
   trans-2-methylbut-2-enoyl-coa [mitochondrion] <=> trans-2-methylbut-2-enoyl-coa [cytosol]
   Genes: Dbi

4. production of tiglylcarnitine (C51CPT1)
   l-carnitine + trans-2-methylbut-2-enoyl-coa <=> coenzyme a + tiglyl carnitine; (e)-2-methylbut-2-enoyl carnitin  (cytosol)
   Genes: Cpt1c or Cpt1a or Cpt1b

5. transport of tiglyl carnitine into the extra cellular fluid (TIGCRNe)
   tiglyl carnitine; (e)-2-methylbut-2-enoyl carnitin [cytosol] => tiglyl carnitine; (e)-2-methylbut-2-enoyl carnitin [extracellular space]

6. transport of (R)-3-hydroxybutanoyl-CoA into cytosol (3HBCOARc)
   (r)-3-hydroxybutanoyl-coa(4-) [mitochondrion] <=> (r)-3-hydroxybutanoyl-coa(4-) [cytosol]
   Genes: Dbi

7. production of 3-hydroxybytyryl carnitinec (C4OHc)
   l-carnitine + (r)-3-hydroxybutanoyl-coa(4-) <=> coenzyme a + 3-hydroxy butyryl carnitine  (cytosol)
   Genes: Cpt1c or Cpt1a or Cpt1b

8. transport of 3-hydroxy butyryl carnitine into extra cellular space (BCRNe)
   3-hydroxy butyryl carnitine [cytosol] => 3-hydroxy butyryl carnitine [extracellular space]

9. production of adipoyl carnitine (ADPCOACROT)
   l-carnitine + adipoyl-coa; 5-carboxypentanoyl-coa <=> coenzyme a + adipoyl carnitine; 5-carboxypentanoyl carnitine  (peroxisome)
   Genes: Crot

10. transport of adipoyl carnitine into cytosol (C6DCCACT)
   adipoyl carnitine; 5-carboxypentanoyl carnitine [peroxisome] <=> adipoyl carnitine; 5-carboxypentanoyl carnitine [cytosol]
   Genes: Slc25a20

11. production of adipoylcarnitine (C6DCc)
   l-carnitine + adipoyl-coa; 5-carboxypentanoyl-coa <=> coenzyme a + adipoyl carnitine; 5-carboxypentanoyl carnitine  (cytosol)
   Genes: Cpt1c or Cpt1a or Cpt1b

12. thioesterification of adipoyl coA for release into cytosol (ADPCOAPTE)
   h2o + adipoyl-coa; 5-carboxypentanoyl-coa => proton + coenzyme a + adipic acid; hexane-1,6-dioic acid  (peroxisome)
   Genes: LOC100761464

13. transport into cytosol (diffusion) (ADPACTD)
   adipic acid; hexane-1,6-dioic acid [peroxisome] <=> adipic acid; hexane-1,6-dioic acid [cytosol]

14. activation of adipic acid for formation of adipoyl carnitine (ADPACDAc)
   atp c10h12n5o13p3 + coenzyme a + adipic acid; hexane-1,6-dioic acid => amp c10h12n5o7p + diphosphate + adipoyl-coa; 5-carboxypentanoyl-coa  (cytosol)

15. transport of Alanylalanine by the apical PEPT1 amino acid transporters across the brush border cells of the enterocytes of the intestine and renal cells (ALAALAPEPT1tc)
   proton [extracellular space] + d-alanyl-d-alanine [extracellular space] => proton [cytosol] + d-alanyl-d-alanine [cytosol]
   Genes: Slc15a1

16. Hydrolysis of Alanylalanine (ALAALACNc)
   h2o + d-alanyl-d-alanine => 2 l-alanine  (cytosol)
   Genes: Cndp1 or Cndp2

17. transport of Alanine by y+LAT1 or y+LAT2 with co-transporter of h in small intestine and kidney (ALAyLATthc)
   l-argininium(1+) [cytosol] + proton [extracellular space] + l-alanine [extracellular space] => proton [cytosol] + l-alanine [cytosol] + l-argininium(1+) [extracellular space]
   Genes: (Slc3a2 and Slc7a6) or (Slc3a2 and Slc7a7)

18. Uptake of arachidate by the enterocytes (ARACHFATPc)
   atp c10h12n5o13p3 [cytosol] + coenzyme a [cytosol] + arachidic acid [extracellular space] => amp c10h12n5o7p [cytosol] + diphosphate [cytosol] + arachidyl coenzyme a [cytosol]
   Genes: Slc27a1 or Slc27a2 or Slc27a3 or Slc27a4

19. production of 3-OHdecanoylcarnitinec (C10OHc)
   l-carnitine + (s)-3-hydroxydecanoyl-coa <=> coenzyme a + 3-hydroxydecanoylcarnitine  (cytosol)
   Genes: Cpt1c or Cpt1a or Cpt1b

20. transport of 3-hydroxydecanoyl carnitine into extra cellular space (DECCRNe)
   3-hydroxydecanoylcarnitine [cytosol] => 3-hydroxydecanoylcarnitine [extracellular space]

21. transport of acetylcarnitine from peroxisomes to cytosol (C2tcx)
   o acetylcarnitine c9h17no4 [peroxisome] <=> o acetylcarnitine c9h17no4 [cytosol]
   Genes: Slc25a20

22. production of propionylcarnitine (C30CPT1)
   propanoyl-coa + l-carnitine <=> coenzyme a + propionyl-carnitine  (cytosol)
   Genes: Cpt1a or Cpt1b or Cpt1c

23. production of butyrylcarnitine (C40CPT1)
   l-carnitine + butanoyl-coa <=> coenzyme a + butyryl carnitine  (cytosol)
   Genes: Cpt1a or Cpt1b or Cpt1c

24. transport of bytyrylcarnitine into mitochondrial matrix (C4tmc)
   butyryl carnitine [cytosol] => butyryl carnitine [mitochondrion]
   Genes: Slc25a20

25. transport of butyryl carnitine in the mitochondrial matrix for final hydrolysis (C4CRNCPT2)
   coenzyme a + butyryl carnitine => l-carnitine + butanoyl-coa  (mitochondrion)
   Genes: Cpt2

26. production of octanoylcarnitine (C80CPT1)
   l-carnitine + octenoyl coenzyme a <=> coenzyme a + octanoyl carnitine  (cytosol)
   Genes: Cpt1c or Cpt1a or Cpt1b

27. transport of dimethylnonanoylcarnitine from peroxisomes to cytosol (C9BRxtc)
   4,8 dimethylnonanoyl carnitine [peroxisome] => 4,8 dimethylnonanoyl carnitine [cytosol]
   Genes: Slc25a20

28. transport of docosapentenoylcoa into peroxisomes. (DCSPTN1COAtxc)
   atp c10h12n5o13p3 [cytosol] + h2o [cytosol] + docosa-4,7,10,13,16-pentaenoyl coenzyme a [cytosol] => proton [cytosol] + phosphate [cytosol] + adp c10h12n5o10p2 [cytosol] + docosa-4,7,10,13,16-pentaenoyl coenzyme a [peroxisome]
   Genes: Abcd1 and Abcd2

29. transport of Glutamine by y+LAT1 or y+LAT2 with co-transporter of h in small intestine and kidney (GLNyLATthc)
   l-argininium(1+) [cytosol] + proton [extracellular space] + l-glutamine [extracellular space] => proton [cytosol] + l-glutamine [cytosol] + l-argininium(1+) [extracellular space]
   Genes: (Slc3a2 and Slc7a6) or (Slc3a2 and Slc7a7)

30. transport of Glycyl-glycine by the apical PEPT1 amino acid transporters across the brush border cells of the enterocytes of the intestine and renal cells (GLYGLYPEPT1tc)
   glycylglycine c4h8n2o3 [extracellular space] => glycylglycine c4h8n2o3 [cytosol]
   Genes: Slc15a1

31. hydrolysis of glycylycine for uptake (GLYGLYCNc)
   h2o + glycylglycine c4h8n2o3 => 2 glycine  (cytosol)
   Genes: Cndp1 or Cndp2

32. hydrolysis of glycylproline in the small intestine for cellular uptake (PROGLYPRO1c)
   h2o + l-prolinylglycine <=> l-proline + glycine  (cytosol)
   Genes: Pepd

33. transport of Glycylleucine by the apical PEPT1 amino acid transporters across the brush border cells of the enterocytes of the intestine and renal cells (GLYLEUPEPT1tc)
   proton [extracellular space] + glycylleucine [extracellular space] => proton [cytosol] + glycylleucine [cytosol]
   Genes: Slc15a1

34. hydrolysis of Glycylleucine in the small intestine for cellular uptake (GLYLEUHYDROc), EC 3.4.11.2
   h2o + glycylleucine => glycine + l-leucine  (cytosol)
   Genes: Dpep1 or Cndp2

35. transport of 3,4-Dihydroxy-L-phenylalanine by LAT1 in association with 4F2hc, across the apical surface of the membranes. (34DHPHELAT1tc)
   l-leucine [cytosol] + 3,4-dihydroxy-l-phenylalanine; L-Dopa [extracellular space] => 3,4-dihydroxy-l-phenylalanine; L-Dopa [cytosol] + l-leucine [extracellular space]
   Genes: Slc7a5 and Slc3a2

36. transport of Leucine by y+LAT1 or y+LAT2 with co-transporter of h in small intestine and kidney (LEUyLAThtc)
   l-argininium(1+) [cytosol] + proton [extracellular space] + l-leucine [extracellular space] => proton [cytosol] + l-leucine [cytosol] + l-argininium(1+) [extracellular space]
   Genes: (Slc3a2 and Slc7a6) or (Slc3a2 and Slc7a7)

37. hydrolysis of Leucylleucine in the small intestine for cellular uptake (LEULEULAPc), EC 3.4.13
   h2o + leucylleucine <=> 2 l-leucine  (cytosol)
   Genes: Lap3

38. transport of Glycylproline by the apical PEPT1 amino acid transporters across the brush border cells of the enterocytes of the intestine and renal cells (GLYPROPEPT1tc)
   proton [extracellular space] + glycylproline [extracellular space] => proton [cytosol] + glycylproline [cytosol]
   Genes: Slc15a1

39. hydrolysis of Prolylglycine in the small intestine for cellular uptake (GLYPROPRO1c), EC 3.4.13.18
   h2o + glycylproline => l-proline + glycine  (cytosol)
   Genes: Pepd

40. Transport of Glycylsarcosine by the apical PEPT1 amino acid transporters across the brush border cells of the enterocytes of the intestine, renal cells and brain. (GLYSARPEPT1tc)
   proton [extracellular space] + glycylsarcosine [extracellular space] => proton [cytosol] + glycylsarcosine [cytosol]
   Genes: Slc15a1

41. Hydrolysis of glycylsarcosine for uptake (GLYSARCNc)
   h2o + glycylsarcosine => glycine + sarcosine c3h7no2  (cytosol)
   Genes: Tpp1

42. transport of (S)-3-Hydroxydodecanoyl-CoA from mitochondria into the cytosol (HDDACBP)
   (s)-3-hydroxydodecanoyl-coa [mitochondrion] <=> (s)-3-hydroxydodecanoyl-coa [cytosol]
   Genes: Dbi

43. production of 3-OHdodecanoylcarnitinec (C12OHc)
   l-carnitine + (s)-3-hydroxydodecanoyl-coa <=> coenzyme a + 3-hydroxydodecanoylcarnitine  (cytosol)
   Genes: Cpt1c or Cpt1a or Cpt1b

44. transport of 3-hydroxydodecanoyl carnitine into extra cellular space (DDCRNe)
   3-hydroxydodecanoylcarnitine [cytosol] => 3-hydroxydodecanoylcarnitine [extracellular space]

45. transport of 3-hydroxyhexadecanoylcoa from mitochondria into the cytosol (HDECAACBP)
   3-hydroxyhexadecanoylcoa [mitochondrion] <=> 3-hydroxyhexadecanoylcoa [cytosol]
   Genes: Dbi

46. production of 3-hydroxyhexadecanoylcarnitinec (C16OHc)
   l-carnitine + 3-hydroxyhexadecanoylcoa <=> coenzyme a + 3-hydroxyhexadecanoylcarnitine  (cytosol)
   Genes: Cpt1a or Cpt1b or Cpt1c

47. transport of 3-hydroxyhexadecanoyl carnitine into extra cellular space (HEXDCRNe)
   3-hydroxyhexadecanoylcarnitine [cytosol] => 3-hydroxyhexadecanoylcarnitine [extracellular space]

48. Transport of L-Histidine by y+LAT1 or y+LAT2 transporters in small intestine and kidney (HISyLATtc)
   l-argininium(1+) [cytosol] + sodium [extracellular space] + l-histidine [extracellular space] => l-histidine [cytosol] + sodium [cytosol] + l-argininium(1+) [extracellular space]
   Genes: (Slc3a2 and Slc7a6) or (Slc7a7 and Slc3a2)

49. Transport of Histidine by y+LAT1 or y+LAT2 with co-transporter of h in small intestine and kidney (HISyLATthc)
   l-argininium(1+) [cytosol] + proton [extracellular space] + l-histidine [extracellular space] => proton [cytosol] + l-histidine [cytosol] + l-argininium(1+) [extracellular space]
   Genes: (Slc3a2 and Slc7a6) or (Slc7a7 and Slc3a2)

50. transport of (S)-3-Hydroxytetradecanoyl-CoA from mitochondria into the cytosol (HTDCACBP)
   (s)-3-hydroxytetradecanoyl-coa [mitochondrion] <=> (s)-3-hydroxytetradecanoyl-coa [cytosol]
   Genes: Dbi

51. production of 3-hydroxytetradecanoylcarnitine (C14OHc)
   l-carnitine + (s)-3-hydroxytetradecanoyl-coa <=> coenzyme a + 3-hydroxy-tetradecanoyl carnitine  (cytosol)
   Genes: Cpt1c or Cpt1a or Cpt1b

52. transport of 3-hydroxy-tetradecanoyl carnitine into extra cellular space (HTDCRNe)
   3-hydroxy-tetradecanoyl carnitine [cytosol] => 3-hydroxy-tetradecanoyl carnitine [extracellular space]

53. transport of Isovaleryl-CoA from mitochondria into cytosol (IVCOAACBP)
   isovaleryl-coa [mitochondrion] => isovaleryl-coa [cytosol]
   Genes: Dbi

54. production of isovalerylcarnitine (C50CPT1)
   l-carnitine + isovaleryl-coa <=> coenzyme a + isovaleryl carnitine  (cytosol)
   Genes: Cpt1c or Cpt1a or Cpt1b

55. transport of isovaleryl carnitine into the extra cellular space (IVCRNe)
   isovaleryl carnitine [cytosol] => isovaleryl carnitine [extracellular space]

56. transport of Leucylleucine by the apical PEPT1 amino acid transporters across the brush border cells of the enterocytes of the intestine and renal cells (LEULEUPEPT1tc)
   proton [extracellular space] + leucylleucine [extracellular space] => proton [cytosol] + leucylleucine [cytosol]
   Genes: Slc15a1

57. uptake of linoleic acid by the enterocytes (LINOFATPtc)
   atp c10h12n5o13p3 [cytosol] + coenzyme a [cytosol] + Linoleic Acid [extracellular space] => amp c10h12n5o7p [cytosol] + diphosphate [cytosol] + linoleic coenzyme a [cytosol]
   Genes: Slc27a4

58. Malonyl-CoA Decarboxylase cytoplasmic (MCD), EC 4.1.1.9
   proton + malonyl coa c24h33n7o19p3s => co2 + acetyl-coa  (cytosol)
   Genes: Mlycd

59. transport of Methionine by y+LAT1 or y+LAT2 with co-transporter of h in small intestine and kidney (METyLATthc)
   l-argininium(1+) [cytosol] + proton [extracellular space] + l-methionine [extracellular space] => proton [cytosol] + l-methionine [cytosol] + l-argininium(1+) [extracellular space]
   Genes: (Slc3a2 and Slc7a6) or (Slc3a2 and Slc7a7)

60. Transport of octadecenoyl coA into the enterocytes (OCDEAFABP1tc)
   2 octadecenoate (n-c18:1) [cytosol] <=> 2 octadecenoate (n-c18:1) [endoplasmic reticulum]
   Genes: Fabp1 or Fabp2 or Fabp3 or Fabp4 or Fabp5 or Fabp6 or Fabp7

61. uptake of octadecenoate by the enterocytes (OLEICFATPtc)
   atp c10h12n5o13p3 [cytosol] + coenzyme a [cytosol] + octadecenoate (n-c18:1) [extracellular space] => amp c10h12n5o7p [cytosol] + diphosphate [cytosol] + octadecenoyl-coa (n-c18:1coa) [cytosol]
   Genes: Slc27a4

62. transport of Phenylalanine by y+LAT1 or y+LAT2 with co-transporter of h in small intestine and kidney (PHEyLATthc)
   l-argininium(1+) [cytosol] + proton [extracellular space] + l-phenylalanine [extracellular space] => proton [cytosol] + l-phenylalanine [cytosol] + l-argininium(1+) [extracellular space]
   Genes: (Slc3a2 and Slc7a6) or (Slc3a2 and Slc7a7)

63. transport of palmitoyl coA into the enterocytes (PMTCOAFABP1tc)
   palmitoyl-coa (n-c16:0coa) [cytosol] <=> palmitoyl-coa (n-c16:0coa) [endoplasmic reticulum]
   Genes: Fabp1 or Fabp2 or Fabp3 or Fabp4 or Fabp5 or Fabp6 or Fabp7

64. transport of pristanoylcoa from cytosol to peroxisomes. (PRISTCOAtcx)
   atp c10h12n5o13p3 [cytosol] + h2o [cytosol] + pristanoyl-coa; 2,6,10,14-tetramethylpentadecanoyl-coa [cytosol] => proton [cytosol] + phosphate [cytosol] + adp c10h12n5o10p2 [cytosol] + pristanoyl-coa; 2,6,10,14-tetramethylpentadecanoyl-coa [peroxisome]
   Genes: Abcd3 or Abcd4

65. transport of Prolylglycine by the apical PEPT1 amino acid transporters across the brush border cells of the enterocytes of the intestine and renal cells (PROGLYPEPT1tc)
   proton [extracellular space] + l-prolinylglycine [extracellular space] => proton [cytosol] + l-prolinylglycine [cytosol]
   Genes: Slc15a1

66. uptake of Rtotal2 by enterocytes (RTOTAL2FATPc)
   atp c10h12n5o13p3 [cytosol] + coenzyme a [cytosol] + r total 2 position [extracellular space] => amp c10h12n5o7p [cytosol] + diphosphate [cytosol] + rtotal2coa c [cytosol]
   Genes: Slc27a4

67. uptake of Rtotal3 by enterocytes (RTOTAL3FATPc)
   atp c10h12n5o13p3 [cytosol] + coenzyme a [cytosol] + r total 3 position [extracellular space] => amp c10h12n5o7p [cytosol] + diphosphate [cytosol] + rtotal3coa c [cytosol]
   Genes: Slc27a4

68. uptake of Rtotal by enterocytes (RTOTALFATPc)
   atp c10h12n5o13p3 [cytosol] + coenzyme a [cytosol] + rtotal c [extracellular space] => amp c10h12n5o7p [cytosol] + diphosphate [cytosol] + rtotalcoa c [cytosol]
   Genes: Slc27a4

69. thioesterification of suberyl coa for release into cytosol (SBCOAACOTx)
   h2o + suberyl-coa; octadioyl-coa => proton + coenzyme a + suberic acid  (peroxisome)
   Genes: LOC100761464

70. transport of suberic acid into cytosol (diffusion) (SUBEACTD)
   suberic acid [peroxisome] <=> suberic acid [cytosol]

71. activation of suberic acid for formation of suberyl carnitine (SUBERICACT)
   atp c10h12n5o13p3 + coenzyme a + suberic acid => amp c10h12n5o7p + diphosphate + suberyl-coa; octadioyl-coa  (cytosol)

72. production of suberylcarnitine (C8DCc)
   suberyl-coa; octadioyl-coa + l-carnitine <=> coenzyme a + suberyl carnitine; octanedioyl carnitine  (cytosol)
   Genes: Cpt1c or Cpt1a or Cpt1b

73. transport of suberyl carnitine into cytosol (SUBERCACT)
   suberyl carnitine; octanedioyl carnitine [peroxisome] <=> suberyl carnitine; octanedioyl carnitine [cytosol]
   Genes: Slc25a20

74. transport of phytanoylcoa from cytosol to peroxisomes. (SCP21cx)
   atp c10h12n5o13p3 [cytosol] + h2o [cytosol] + phytanoyl-coa(4-) [cytosol] => proton [cytosol] + phosphate [cytosol] + adp c10h12n5o10p2 [cytosol] + phytanoyl-coa(4-) [peroxisome]
   Genes: Abcd3

75. production of sebacoyl carnitine (SEBCOACROT)
   l-carnitine + sebacoyl coenzyme a <=> coenzyme a + sebacoyl carnitine; decanedioyl carnitin  (peroxisome)
   Genes: Crot

76. transport of sebacoyl carnitine into cytosol (C10DCCACT)
   sebacoyl carnitine; decanedioyl carnitin [peroxisome] <=> sebacoyl carnitine; decanedioyl carnitin [cytosol]
   Genes: Slc25a20

77. production of sebacoylcarnitine (C10DCc)
   l-carnitine + sebacoyl coenzyme a <=> coenzyme a + sebacoyl carnitine; decanedioyl carnitin  (cytosol)
   Genes: Cpt1c or Cpt1a or Cpt1b

78. thioesterification of sebacoylcoa for release into cytosol (SEBCOAPET)
   h2o + sebacoyl coenzyme a => proton + coenzyme a + sebacicacid  (peroxisome)
   Genes: LOC100761464

79. transport of sebacic acid into cytosol (diffusion) (SEBACIDTD)
   sebacicacid [peroxisome] <=> sebacicacid [cytosol]

80. activation of sebacic acidd (SEBACACT)
   atp c10h12n5o13p3 + coenzyme a + sebacicacid => amp c10h12n5o7p + diphosphate + sebacoyl coenzyme a  (cytosol)

81. production of suberyl carnitine (SUBERCROT)
   l-carnitine + suberyl-coa; octadioyl-coa <=> coenzyme a + suberyl carnitine; octanedioyl carnitine  (peroxisome)
   Genes: Crot

82. production of succinyl carnitine (SUCCCROT)
   l-carnitine + succinyl-coa <=> coenzyme a + succinyl carnitine  (peroxisome)
   Genes: Crot

83. transport of succinyl carnitine into cytosol (C4DCCACT)
   succinyl carnitine [peroxisome] <=> succinyl carnitine [cytosol]
   Genes: Slc25a20

Boundary reactions, cytosol, leaves the system: beta-tocopherol; 2-keto-3-deoxy-d-glycero-d-galactononic acid; phytosphingosine-1-phosphate; indole-5,6-quinone; dna 5-methylcytosine.

Boundary reactions, endoplasmic reticulum, leaves the system: deacylated-(phosphoethanolaminyl-dimannosyl),(phosphoethanolaminyl)-mannosyl-glucosaminyl-acylphosphatidylinositol; deacylated-glycophosphatidylinositol (gpi)-anchored protein; ethanolamine phosphate c2h7no4p; ({[(mannosyl),(phosphoethanolaminyl)]-dimannosyl},{phosphoethanolaminyl})-mannosyl-glucosaminyl-acylphosphatidylinositol-protein (m4b).

Boundary reactions, Golgi apparatus, leaves the system: (gal)1 (glcnac)1 (man)1 (ser/thr)1; (gal)2 (glcnac)2 (man)1 (ser/thr)1.

Boundary reactions, endoplasmic reticulum, both ways: protein-linked serine or threonine residue (o-glycosylation site).

Boundary reactions, extracellular space, both ways: 3-hydroxy tetradecenoyl-7-carnitine.

Boundary reactions, nucleus, leaves the system: ganglioside gm1.

Boundary reactions, lysosome, leaves the system: gd3.

Boundary reactions, mitochondrion, leaves the system: cob ii alamin c62h88con13o14p.